One subsystem of Model Exported from COBRA Toolbox (Rimmi-K/chkn26), a genome-scale metabolic model of an organism or community that the file does not name: 4 reactions and 12 genes.

1. Carbonic acid hydro-lyase Nitrogen metabolism EC:4.2.1.1
   H+ + Bicarbonate ⇌ H2O + CO2  (unknownCompartment2)
   Genes: 416927 or 770004

2. Carbonic acid hydro-lyase Nitrogen metabolism EC:4.2.1.1
   H+ + Bicarbonate ⇌ H2O + CO2  (cytosol)
   Genes: 100858989 or 417647 or 420208 or 420209 or 421139 or 421187

3. Carbonic acid hydro-lyase Nitrogen metabolism EC:4.2.1.1
   H+ + Bicarbonate ⇌ H2O + CO2  (unknownCompartment9)
   Genes: 396257 or 415370 or 416927 or 417647 or 421187 or 431476

4. Carbonic acid hydro-lyase Nitrogen metabolism EC:4.2.1.1
   H+ + Bicarbonate ⇌ CO2 + H2O  (unknownCompartment5)
   Genes: 415833

Subsystem: Nitrogen Metabolism